# Metabolic pathways - Orbus sturtevantii (part 4 of 4)
KEGG pathway osv01100
Organism: Orbus sturtevantii (Prokaryotes > Bacteria > other Gammaproteobacteria > Orbus)
The steps and any description are KEGG's general ones. This genome's genes are matched to them by orthology.
Only part of this genome's gene assignments is listed here.

Further reactions:
- CDP <=> CMP. ATP + CMP <=> ADP + CDP (R00512, EC 2.7.4.25). Catalysed by CMP/dCMP kinase: cmk (RHO12_04650).
- dCTP <=> dUTP. dCTP + H2O <=> dUTP + Ammonia (R02325, EC 3.5.4.13). Catalysed by dCTP deaminase: dcd (RHO12_10860).
- dUDP <=> dUMP. ATP + dUMP <=> ADP + dUDP (R02098, EC 2.7.4.9). Catalysed by dTMP kinase: tmk.
- dUTP <=> UTP. UTP + Formate <=> dUTP + CO2 + H2O (R11635, EC 1.1.98.6). Catalysed by ribonucleoside-triphosphate reductase (formate): nrdD.
- CTP <=> dCTP. CTP + Formate <=> dCTP + CO2 + H2O (R11636, EC 1.1.98.6). Catalysed by ribonucleoside-triphosphate reductase (formate): nrdD.
- L-Serine <=> 5,10-Methylenetetrahydromethanopterin. L-Serine + 5,6,7,8-Tetrahydromethanopterin <=> 5,10-Methylenetetrahydromethanopterin + Glycine + H2O (R09099, EC 2.1.2.1). Catalysed by glycine hydroxymethyltransferase: glyA.
- D-Glycerate <=> 2-Hydroxy-3-oxopropanoate. D-Glycerate + NAD+ <=> 2-Hydroxy-3-oxopropanoate + NADH + H+ (R01745, EC 1.1.1.60). Catalysed by 2-hydroxy-3-oxopropionate reductase: garR (RHO12_07405).
- D-Glycerate <=> 2-Hydroxy-3-oxopropanoate. D-Glycerate + NADP+ <=> 2-Hydroxy-3-oxopropanoate + NADPH + H+ (R01747, EC 1.1.1.60). Catalysed by 2-hydroxy-3-oxopropionate reductase: garR.
- Uroporphyrinogen I <=> Coproporphyrinogen I. Uroporphyrinogen I <=> Coproporphyrinogen I + 4 CO2 (R04972, EC 4.1.1.37). Catalysed by uroporphyrinogen decarboxylase: hemE.
- Hydroxyproline <=> L-1-Pyrroline-3-hydroxy-5-carboxylate. Hydroxyproline + NAD+ <=> L-1-Pyrroline-3-hydroxy-5-carboxylate + NADH + H+ (R03291, EC 1.5.1.2). Catalysed by pyrroline-5-carboxylate reductase: proC.
- Hydroxyproline <=> L-1-Pyrroline-3-hydroxy-5-carboxylate. Hydroxyproline + NADP+ <=> L-1-Pyrroline-3-hydroxy-5-carboxylate + NADPH + H+ (R03293, EC 1.5.1.2). Catalysed by pyrroline-5-carboxylate reductase: proC.
- alpha-D-Ribose 1-phosphate <=> D-Ribose 5-phosphate (R01057, EC 5.4.2.2). Catalysed by phosphoglucomutase: pgm.
- UMP <=> UTP. UTP + H2O <=> UMP + Diphosphate (R00662, EC 3.6.1.9). Catalysed by nucleoside triphosphate diphosphatase: mazG.
- UMP <=> Uridine. UMP + H2O <=> Uridine + Orthophosphate (R00963, EC 3.1.3.5). Catalysed by 5'-nucleotidase / UDP-sugar diphosphatase: ushA.
- UMP <=> Uracil. UMP + Diphosphate <=> Uracil + 5-Phospho-alpha-D-ribose 1-diphosphate (R00966, EC 2.4.2.9). Catalysed by uracil phosphoribosyltransferase: upp (RHO12_08575).
- UMP <=> Uracil. UMP + H2O <=> Uracil + D-Ribose 5-phosphate (R12955, EC 3.2.2.10). Catalysed by pyrimidine/purine-5'-nucleotide nucleosidase: ppnN.
- Riboflavin <=> FMN. FMN + H2O <=> Riboflavin + Orthophosphate (R00548, EC 3.1.3.102). Catalysed by FMN hydrolase / 5-amino-6-(5-phospho-D-ribitylamino)uracil phosphatase: yigB.
- Thiamin diphosphate <=> Thiamin monophosphate. Thiamin diphosphate + H2O <=> Thiamin monophosphate + Orthophosphate (R00615, EC 3.6.1.-). Catalysed by ribosome biogenesis GTPase / thiamine phosphate phosphatase: rsgA.
- Thiamin diphosphate <=> Thiamin triphosphate. Thiamin diphosphate + ADP <=> Thiamin triphosphate + AMP (R11319, EC 2.7.4.3). Catalysed by adenylate kinase: adk.
- Inositol 1-phosphate <=> myo-Inositol. Inositol 1-phosphate + H2O <=> myo-Inositol + Orthophosphate (R01185, EC 3.1.3.25). Catalysed by myo-inositol-1(or 4)-monophosphatase: suhB.
- 2-Polyprenyl-6-methoxy-1,4-benzoquinone <=> 2-Polyprenyl-3-methyl-6-methoxy-1,4-benzoquinone. 2-Polyprenyl-6-methoxy-1,4-benzoquinone + S-Adenosyl-L-methionine <=> 2-Polyprenyl-3-methyl-6-methoxy-1,4-benzoquinone + S-Adenosyl-L-homocysteine (R08774). Catalysed by demethylmenaquinone methyltransferase / 2-methoxy-6-polyprenyl-1,4-benzoquinol methylase: ubiE.
- Links Ubiquinol and Ubiquinone. 2 Ubiquinol + Oxygen + 4 H+ <=> 2 Ubiquinone + 2 H2O + 4 H+ (R11325, EC 7.1.1.7). Catalysed by cytochrome bd ubiquinol oxidase subunit II: cydB (RHO12_11965).
- meso-2,6-Diaminoheptanedioate <=> UDP-N-acetylmuramoyl-L-alanyl-gamma-D-glutamyl-meso-2,6-diaminopimelate. ATP + UDP-N-acetylmuramoyl-L-alanyl-D-glutamate + meso-2,6-Diaminoheptanedioate <=> ADP + Orthophosphate + UDP-N-acetylmuramoyl-L-alanyl-gamma-D-glutamyl-meso-2,6-diaminopimelate (R02788, EC 6.3.2.13). Catalysed by UDP-N-acetylmuramoyl-L-alanyl-D-glutamate--2,6-diaminopimelate ligase: murE (RHO12_06355).
- UDP-N-acetylmuramoyl-L-alanyl-gamma-D-glutamyl-meso-2,6-diaminopimelate <=> UDP-N-acetylmuramoyl-L-alanyl-D-glutamyl-6-carboxy-L-lysyl-D-alanyl-D-alanine. ATP + UDP-N-acetylmuramoyl-L-alanyl-gamma-D-glutamyl-meso-2,6-diaminopimelate + D-Alanyl-D-alanine <=> ADP + Orthophosphate + UDP-N-acetylmuramoyl-L-alanyl-D-glutamyl-6-carboxy-L-lysyl-D-alanyl-D-alanine (R04617, EC 6.3.2.10). Catalysed by UDP-N-acetylmuramoyl-tripeptide--D-alanyl-D-alanine ligase: murF (RHO12_06350).
- UDP-N-acetylmuramoyl-L-alanyl-D-glutamyl-6-carboxy-L-lysyl-D-alanyl-D-alanine <=> Undecaprenyl-diphospho-N-acetylmuramoyl-L-alanyl-D-glutamyl-meso-2,6-diaminopimeloyl-D-alanyl-D-alanine. UDP-N-acetylmuramoyl-L-alanyl-D-glutamyl-6-carboxy-L-lysyl-D-alanyl-D-alanine + di-trans,poly-cis-Undecaprenyl phosphate <=> UMP + Undecaprenyl-diphospho-N-acetylmuramoyl-L-alanyl-D-glutamyl-meso-2,6-diaminopimeloyl-D-alanyl-D-alanine (R05630, EC 2.7.8.13). Catalysed by phospho-N-acetylmuramoyl-pentapeptide-transferase: mraY (RHO12_06345).
- Undecaprenyl-diphospho-N-acetylmuramoyl-L-alanyl-D-glutamyl-meso-2,6-diaminopimeloyl-D-alanyl-D-alanine <=> Undecaprenyl-diphospho-N-acetylmuramoyl-(N-acetylglucosamine)-L-alanyl-D-glutamyl-meso-2,6-diaminopimeloyl-D-alanyl-D-alanine. Undecaprenyl-diphospho-N-acetylmuramoyl-L-alanyl-D-glutamyl-meso-2,6-diaminopimeloyl-D-alanyl-D-alanine + UDP-N-acetyl-alpha-D-glucosamine <=> Undecaprenyl-diphospho-N-acetylmuramoyl-(N-acetylglucosamine)-L-alanyl-D-glutamyl-meso-2,6-diaminopimeloyl-D-alanyl-D-alanine + UDP (R05032, EC 2.4.1.227). Catalysed by UDP-N-acetylglucosamine--N-acetylmuramyl-(pentapeptide) pyrophosphoryl-undecaprenol N-acetylglucosamine transferase: murG (RHO12_06330).
- UDP-glucose <=> D-Glucose 1-phosphate. UDP-glucose + H2O <=> UMP + D-Glucose 1-phosphate (R00287, EC 3.6.1.9). Catalysed by nucleoside triphosphate diphosphatase: mazG.
- D-Glucarate <=> 5-Dehydro-4-deoxy-D-glucarate. D-Glucarate <=> 5-Dehydro-4-deoxy-D-glucarate + H2O (R02752, EC 4.2.1.40). Catalysed by glucarate dehydratase: gudD (RHO12_07395).
- 5-Dehydro-4-deoxy-D-glucarate <=> 2-Hydroxy-3-oxopropanoate. 5-Dehydro-4-deoxy-D-glucarate <=> Pyruvate + 2-Hydroxy-3-oxopropanoate (R02754, EC 4.1.2.20). Catalysed by 2-dehydro-3-deoxyglucarate aldolase: garL.
- D-Glucarate <=> 2-Dehydro-3-deoxy-D-glucarate. D-Glucarate <=> 2-Dehydro-3-deoxy-D-glucarate + H2O (R08056, EC 4.2.1.40). Catalysed by glucarate dehydratase: gudD.
- O-Succinyl-L-homoserine <=> 2-Oxobutanoate. O-Succinyl-L-homoserine + H2O <=> 2-Oxobutanoate + Succinate + Ammonia (R00999, EC 2.5.1.48). Catalysed by cystathionine gamma-synthase: metB.
- O-Succinyl-L-homoserine <=> L-Homocysteine. O-Succinyl-L-homoserine + Hydrogen sulfide <=> L-Homocysteine + Succinate (R01288, EC 2.5.1.48). Catalysed by cystathionine gamma-synthase: metB.
- Nicotinate D-ribonucleotide <=> Nicotinate. Nicotinate D-ribonucleotide + Diphosphate + ADP + Orthophosphate <=> Nicotinate + 5-Phospho-alpha-D-ribose 1-diphosphate + ATP + H2O + H+ (R01724, EC 6.3.4.21). Catalysed by nicotinate phosphoribosyltransferase: pncB (RHO12_06985).
- Nicotinate D-ribonucleotide <=> Deamino-NAD+. Deamino-NAD+ + H2O <=> AMP + Nicotinate D-ribonucleotide (R03004, EC 3.6.1.22, 3.6.1.9). Catalysed by NAD+ diphosphatase: nudC (RHO12_06215); nucleoside triphosphate diphosphatase: mazG.
- Nicotinate D-ribonucleotide <=> Nicotinate D-ribonucleoside. Nicotinate D-ribonucleotide + H2O <=> Nicotinate D-ribonucleoside + Orthophosphate (R03346, EC 3.1.3.5). Catalysed by 5'-nucleotidase / UDP-sugar diphosphatase: ushA.
- Nicotinate D-ribonucleoside <=> Nicotinate. Nicotinate D-ribonucleoside + Orthophosphate <=> Nicotinate + alpha-D-Ribose 1-phosphate + H+ (R02295, EC 2.4.2.1). Catalysed by purine-nucleoside phosphorylase: deoD.
- NAD+ <=> NADP+. ATP + NAD+ <=> ADP + NADP+ (R00104, EC 2.7.1.23). Catalysed by NAD+ kinase: nadK (RHO12_08975).
- NAD+ <=> Nicotinamide. NAD+ + Histone N6-acetyl-L-lysine + H2O <=> Nicotinamide + Histone-L-lysine + O-Acetyl-ADP-ribose + H+ (R10633, EC 2.3.1.286). Catalysed by NAD-dependent protein deacetylase/lipoamidase: cobB (RHO12_08535).
- NAD+ <=> Nicotinamide. NAD+ + Protein N6-acetyl-L-lysine + H2O <=> Nicotinamide + Protein lysine + O-Acetyl-ADP-ribose + H+ (R10634, EC 2.3.1.286). Catalysed by NAD-dependent protein deacetylase/lipoamidase: cobB.
- NAD+ <=> NADP+. NADPH + NAD+ + H+ <=> NADP+ + NADH + H+ (R13176, EC 7.1.1.1). Catalysed by proton-translocating NAD(P)+ transhydrogenase subunit beta: pntB (RHO12_00725).
- dGDP <=> dGTP. dGTP + Pyruvate <=> dGDP + Phosphoenolpyruvate (R01858, EC 2.7.1.40). Catalysed by pyruvate kinase: pykF, pyk.
- dGDP <=> dGMP. ATP + dGMP <=> ADP + dGDP (R02090, EC 2.7.4.8). Catalysed by guanylate kinase: gmk.
- dCDP <=> dCMP. ATP + dCMP <=> ADP + dCDP (R01665, EC 2.7.4.25). Catalysed by CMP/dCMP kinase: cmk.
- L-Alanine <=> D-Alanine (R00401, EC 5.1.1.1). Catalysed by alanine racemase: alr (RHO12_05490).
- Formate <=> CO2. Formate + NAD+ <=> H+ + CO2 + NADH (R00519, EC 1.17.1.9). Catalysed by formate dehydrogenase major subunit: fdnG (RHO12_10915); formate dehydrogenase iron-sulfur subunit: fdxH (RHO12_10910).
- Indole <=> L-Tryptophan. L-Serine + Indole <=> L-Tryptophan + H2O (R00674, EC 4.2.1.20). Catalysed by tryptophan synthase alpha chain: trpA.
- D-Gluconic acid <=> 6-Phospho-D-gluconate. ATP + D-Gluconic acid <=> ADP + 6-Phospho-D-gluconate (R01737, EC 2.7.1.12). Catalysed by gluconokinase: RHO12_08180.
- O-Phospho-L-serine <=> L-Cysteine. O-Phospho-L-serine + Hydrogen sulfide <=> L-Cysteine + Orthophosphate (R07274, EC 2.5.1.47). Catalysed by cysteine synthase: cysK.
- Thymine <=> Thymidine. Thymidine + Orthophosphate <=> Thymine + 2-Deoxy-D-ribose 1-phosphate (R01570, EC 2.4.2.2). Catalysed by pyrimidine-nucleoside phosphorylase: RHO12_00625; purine/pyrimidine-nucleoside phosphorylase: ppnP.
- dTTP <=> dTMP. dTTP + H2O <=> dTMP + Diphosphate (R11323, EC 3.6.1.9). Catalysed by nucleoside triphosphate diphosphatase: mazG.
- dTMP <=> Thymine. dTMP + H2O <=> Thymine + 2-Deoxy-D-ribose 1-phosphate (R12956, EC 3.2.2.10). Catalysed by pyrimidine/purine-5'-nucleotide nucleosidase: ppnN.
- Thymidine <=> dTMP. dTMP + H2O <=> Thymidine + Orthophosphate (R01569, EC 3.1.3.5, 3.1.3.89). Catalysed by 5'-deoxynucleotidase: yfbR; 5'-nucleotidase / UDP-sugar diphosphatase: ushA.
- Biotin <=> Biotinyl-5'-AMP. ATP + Biotin <=> Diphosphate + Biotinyl-5'-AMP (R01074, EC 6.3.4.15). Catalysed by BirA family transcriptional regulator, biotin operon repressor / biotin---[acetyl-CoA-carboxylase] ligase: birA (RHO12_11135).
- Biotinyl-5'-AMP <=> Holo-[carboxylase]. Biotinyl-5'-AMP + Apo-[carboxylase] <=> AMP + Holo-[carboxylase] (R05145, EC 6.3.4.15). Catalysed by BirA family transcriptional regulator, biotin operon repressor / biotin---[acetyl-CoA-carboxylase] ligase: birA.
- HCO3- <=> CO2. HCO3- + H+ <=> CO2 + H2O (R10092, EC 4.2.1.1). Catalysed by carbonic anhydrase: can (RHO12_11045).
- Tetrahydrobiopterin <=> 7,8-Dihydrobiopterin. Tetrahydrobiopterin + NADP+ <=> 7,8-Dihydrobiopterin + NADPH + H+ (R11765, EC 1.5.1.3). Catalysed by dihydrofolate reductase: folA.
- Molybdoenzyme molybdenum cofactor <=> Guanylyl molybdenum cofactor. Molybdoenzyme molybdenum cofactor + GTP <=> Guanylyl molybdenum cofactor + Diphosphate (R11581, EC 2.7.7.77). Catalysed by molybdenum cofactor guanylyltransferase: mobA (RHO12_08545).
- D-Tagatose 6-phosphate <=> D-Tagatose 1,6-bisphosphate. D-Tagatose 6-phosphate + ATP <=> D-Tagatose 1,6-bisphosphate + ADP (R03236, EC 2.7.1.11). Catalysed by 6-phosphofructokinase 1: pfkA.
- D-Tagatose 6-phosphate <=> D-Tagatose 1,6-bisphosphate. CTP + D-Tagatose 6-phosphate <=> CDP + D-Tagatose 1,6-bisphosphate (R03237, EC 2.7.1.11). Catalysed by 6-phosphofructokinase 1: pfkA.
- D-Tagatose 6-phosphate <=> D-Tagatose 1,6-bisphosphate. UTP + D-Tagatose 6-phosphate <=> UDP + D-Tagatose 1,6-bisphosphate (R03238, EC 2.7.1.11). Catalysed by 6-phosphofructokinase 1: pfkA.
- D-Tagatose 6-phosphate <=> D-Tagatose 1,6-bisphosphate. ITP + D-Tagatose 6-phosphate <=> IDP + D-Tagatose 1,6-bisphosphate (R03239, EC 2.7.1.11). Catalysed by 6-phosphofructokinase 1: pfkA.
- myo-Inositol 4-phosphate <=> myo-Inositol. myo-Inositol 4-phosphate + H2O <=> myo-Inositol + Orthophosphate (R01186, EC 3.1.3.25). Catalysed by myo-inositol-1(or 4)-monophosphatase: suhB.
- Glycerone <=> Glycerone phosphate. Phosphoenolpyruvate + Glycerone <=> Pyruvate + Glycerone phosphate (R01012, EC 2.7.1.121). Catalysed by phosphoenolpyruvate---glycerone phosphotransferase subunit DhaK: dhaK (RHO12_00440); phosphoenolpyruvate---glycerone phosphotransferase subunit DhaL: dhaL (RHO12_00445); phosphoenolpyruvate---glycerone phosphotransferase subunit DhaM: dhaM (RHO12_00450).
- 3,4-Dihydroxymandelaldehyde <=> 3,4-Dihydroxyphenylethyleneglycol. 3,4-Dihydroxyphenylethyleneglycol + NAD+ <=> 3,4-Dihydroxymandelaldehyde + NADH + H+ (R04880, EC 1.1.1.1). Catalysed by acetaldehyde dehydrogenase / alcohol dehydrogenase: adhE; alcohol dehydrogenase, propanol-preferring: adhP.
- sn-Glycerol 3-phosphate <=> Glycerone phosphate. sn-Glycerol 3-phosphate + NAD+ <=> Glycerone phosphate + NADH + H+ (R00842, EC 1.1.1.94). Catalysed by glycerol-3-phosphate dehydrogenase (NAD(P)+): gpsA (RHO12_09120).
- sn-Glycerol 3-phosphate <=> Glycerone phosphate. sn-Glycerol 3-phosphate + NADP+ <=> Glycerone phosphate + NADPH + H+ (R00844, EC 1.1.1.94). Catalysed by glycerol-3-phosphate dehydrogenase (NAD(P)+): gpsA.
- sn-Glycerol 3-phosphate <=> 1-Acyl-sn-glycerol 3-phosphate. Acyl phosphate + sn-Glycerol 3-phosphate <=> 1-Acyl-sn-glycerol 3-phosphate + Orthophosphate (R12241, EC 2.3.1.275). Catalysed by acyl phosphate:glycerol-3-phosphate acyltransferase: plsY (RHO12_11465).
- N-Acetyl-D-glucosamine 6-phosphate <=> D-Glucosamine 6-phosphate. N-Acetyl-D-glucosamine 6-phosphate + H2O <=> D-Glucosamine 6-phosphate + Acetate (R02059, EC 3.5.1.25). Catalysed by N-acetylglucosamine-6-phosphate deacetylase: nagA (RHO12_08375).
- N-Acetyl-D-glucosamine 6-phosphate <=> N-Acetylmuramic acid 6-phosphate. (R)-Lactate + N-Acetyl-D-glucosamine 6-phosphate <=> N-Acetylmuramic acid 6-phosphate + H2O (R08555, EC 4.2.1.126). Catalysed by N-acetylmuramic acid 6-phosphate etherase: murQ (RHO12_05375).
- Ethylene glycol <=> Glycolaldehyde. Ethylene glycol + NAD+ <=> Glycolaldehyde + NADH + H+ (R01781, EC 1.1.1.77). Catalysed by lactaldehyde reductase: fucO (RHO12_04140).
- Pectate <=> 4-(4-Deoxy-alpha-D-gluc-4-enuronosyl)-D-galacturonate. Pectate <=> 4-(4-Deoxy-alpha-D-gluc-4-enuronosyl)-D-galacturonate + Pectate (R02361, EC 4.2.2.2). Catalysed by pectate lyase: RHO12_05665.
- CDP-diacylglycerol <=> Phosphatidylglycerophosphate. CDP-diacylglycerol + sn-Glycerol 3-phosphate <=> CMP + Phosphatidylglycerophosphate (R01801, EC 2.7.8.5). Catalysed by CDP-diacylglycerol---glycerol-3-phosphate 3-phosphatidyltransferase: pgsA (RHO12_01480).
- Phosphatidylglycerophosphate <=> Phosphatidylglycerol. Phosphatidylglycerophosphate + H2O <=> Phosphatidylglycerol + Orthophosphate (R02029, EC 3.1.3.27). Catalysed by phosphatidylglycerophosphatase A: RHO12_10730.
- Cardiolipin <=> Phosphatidylglycerol. 2 Phosphatidylglycerol <=> Cardiolipin + Glycerol (R07390, EC 2.7.8.-). Catalysed by cardiolipin synthase A/B: cls (RHO12_11925).
- D-Glucose 6-phosphate <=> D-Fructose 6-phosphate (R00771, EC 5.3.1.9). Catalysed by glucose-6-phosphate isomerase: pgi.
- Cys-Gly <=> Glycine + L-Cysteine. Cys-Gly + H2O <=> L-Cysteine + Glycine (R00899, EC 3.4.11.2, 3.4.11.23). Catalysed by aminopeptidase N: pepN (RHO12_06980); PepB aminopeptidase: pepB (RHO12_08455).
- R-S-Cysteinylglycine <=> S-Substituted L-cysteine. R-S-Cysteinylglycine + H2O <=> S-Substituted L-cysteine + Glycine (R04951, EC 3.4.11.2, 3.4.11.23). Catalysed by aminopeptidase N: pepN; PepB aminopeptidase: pepB.
- Glutathione disulfide <=> Glutathione. 2 Glutathione + NADP+ <=> Glutathione disulfide + NADPH + H+ (R00115, EC 1.8.1.7). Catalysed by glutathione reductase (NADPH): gorA (RHO12_10480).
- L-Asparagine <=> L-Aspartate. ATP + L-Aspartate + Ammonia <=> AMP + Diphosphate + L-Asparagine (R00483, EC 6.3.1.1). Catalysed by aspartate--ammonia ligase: asnA (RHO12_05090).
- L-Asparagine <=> L-Aspartate. ATP + L-Aspartate + L-Glutamine + H2O <=> AMP + Diphosphate + L-Asparagine + L-Glutamate (R00578, EC 6.3.5.4). Catalysed by asparagine synthase (glutamine-hydrolysing): asnB (RHO12_08075).
- ITP <=> IMP. ITP + H2O <=> IMP + Diphosphate (R00720, EC 3.6.1.66, 3.6.1.8). Catalysed by nucleoside triphosphate diphosphatase: mazG.
- ITP <=> IDP. ATP + IDP <=> ADP + ITP (R00722, EC 2.7.4.6). Catalysed by nucleoside-diphosphate kinase: ndk.
- Ethanol <=> Acetaldehyde. Ethanol + NAD+ <=> Acetaldehyde + NADH + H+ (R00754, EC 1.1.1.1). Catalysed by acetaldehyde dehydrogenase / alcohol dehydrogenase: adhE; alcohol dehydrogenase, propanol-preferring: adhP.
- Mannitol <=> D-Fructose. Mannitol + NAD+ <=> D-Fructose + NADH + H+ (R00868, EC 1.1.1.11). Catalysed by D-arabinitol 4-dehydrogenase: RHO12_00915.
- ADP-ribose <=> D-Ribose 5-phosphate. ADP-ribose + H2O <=> AMP + D-Ribose 5-phosphate (R01054, EC 3.6.1.13, 3.6.1.-). Catalysed by ADP-ribose diphosphatase: nudF (RHO12_11915).
- Butanal <=> Butanoyl-CoA. Butanal + CoA + NAD+ <=> Butanoyl-CoA + NADH + H+ (R01172, EC 1.2.1.10). Catalysed by acetaldehyde dehydrogenase / alcohol dehydrogenase: adhE.
- Deoxycytidine <=> dCMP. dCMP + H2O <=> Deoxycytidine + Orthophosphate (R01664, EC 3.1.3.5, 3.1.3.89). Catalysed by 5'-deoxynucleotidase: yfbR; 5'-nucleotidase / UDP-sugar diphosphatase: ushA.
- O-Acetyl-L-homoserine <=> L-Homoserine. Acetyl-CoA + L-Homoserine <=> CoA + O-Acetyl-L-homoserine (R01776, EC 2.3.1.31). Catalysed by homoserine O-succinyltransferase/O-acetyltransferase: metA.
- Glutathionylspermidine <=> Spermidine + Glutathione. ATP + Glutathione + Spermidine <=> ADP + Orthophosphate + Glutathionylspermidine (R01917, EC 6.3.1.8). Catalysed by glutathionylspermidine amidase/synthetase: gss (RHO12_07440).
- Glutathionylspermidine <=> Spermidine + Glutathione. Glutathionylspermidine + H2O <=> Glutathione + Spermidine (R01918, EC 3.5.1.78). Catalysed by glutathionylspermidine amidase/synthetase: gss.
- O-Acetyl-L-homoserine <=> L-Homocysteine. O-Acetyl-L-homoserine + Thiosulfate + Thioredoxin + H+ <=> L-Homocysteine + Sulfite + Thioredoxin disulfide + Acetate (R02026). Catalysed by cystathionine gamma-synthase: metB.
- Mannitol <=> D-Mannitol 1-phosphate. D-Mannitol 1-phosphate + H2O <=> Mannitol + Orthophosphate (R02167, EC 3.1.3.22). Catalysed by mannitol-1-/sugar-/sorbitol-6-/2-deoxyglucose-6-phosphatase: hxpB (RHO12_05160).
- Propane-1,2-diol <=> (S)-Lactaldehyde. Propane-1,2-diol + NAD+ <=> (S)-Lactaldehyde + NADH + H+ (R02257, EC 1.1.1.77). Catalysed by lactaldehyde reductase: fucO.
- Nicotinamide-beta-riboside <=> Nicotinamide. Nicotinamide-beta-riboside + Orthophosphate <=> Nicotinamide + alpha-D-Ribose 1-phosphate (R02294, EC 2.4.2.1). Catalysed by purine-nucleoside phosphorylase: deoD.
- Nicotinamide-beta-riboside <=> Nicotinamide D-ribonucleotide. Nicotinamide D-ribonucleotide + H2O <=> Nicotinamide-beta-riboside + Orthophosphate (R02323, EC 3.1.3.5). Catalysed by 5'-nucleotidase / UDP-sugar diphosphatase: ushA.
- Nicotinamide D-ribonucleotide <=> NAD+. NAD+ + H2O <=> AMP + Nicotinamide D-ribonucleotide (R00103, EC 3.6.1.22, 3.6.1.9). Catalysed by NAD+ diphosphatase: nudC; nucleoside triphosphate diphosphatase: mazG.
- Nicotinamide D-ribonucleotide <=> NAD+. ATP + Nicotinamide D-ribonucleotide <=> Diphosphate + NAD+ (R00137, EC 2.7.7.1, 2.7.7.18). Catalysed by nicotinate-nucleotide adenylyltransferase: nadD; HTH-type transcriptional regulator, transcriptional repressor of NAD biosynthesis genes: nadR.
- Nicotinamide-beta-riboside <=> Nicotinamide D-ribonucleotide. ATP + Nicotinamide-beta-riboside <=> ADP + Nicotinamide D-ribonucleotide (R02324, EC 2.7.1.22). Catalysed by HTH-type transcriptional regulator, transcriptional repressor of NAD biosynthesis genes: nadR.
- Deoxyuridine <=> dUMP. dUMP + H2O <=> Deoxyuridine + Orthophosphate (R02102, EC 3.1.3.5, 3.1.3.89). Catalysed by 5'-deoxynucleotidase: yfbR; 5'-nucleotidase / UDP-sugar diphosphatase: ushA.
- Deoxyuridine <=> Uracil. Deoxyuridine + Orthophosphate <=> Uracil + 2-Deoxy-D-ribose 1-phosphate (R02484, EC 2.4.2.2, 2.4.2.1). Catalysed by pyrimidine-nucleoside phosphorylase: RHO12_00625; purine-nucleoside phosphorylase: deoD.
- (R)-S-Lactoylglutathione <=> Methylglyoxal. (R)-S-Lactoylglutathione <=> Glutathione + Methylglyoxal (R02530, EC 4.4.1.5). Catalysed by lactoylglutathione lyase: gloA (RHO12_05535).
- beta-D-Fructose 6-phosphate <=> alpha-D-Glucose 6-phosphate. alpha-D-Glucose 6-phosphate <=> beta-D-Fructose 6-phosphate (R02740, EC 5.3.1.9). Catalysed by glucose-6-phosphate isomerase: pgi.
- 2-Deoxy-D-ribose 5-phosphate <=> D-Glyceraldehyde 3-phosphate. 2-Deoxy-D-ribose 5-phosphate <=> D-Glyceraldehyde 3-phosphate + Acetaldehyde (R01066, EC 4.1.2.4). Catalysed by deoxyribose-phosphate aldolase: deoC (RHO12_06435).
- 3-Oxoacyl-[acyl-carrier protein] <=> (3R)-3-Hydroxyacyl-[acyl-carrier protein]. (3R)-3-Hydroxyacyl-[acyl-carrier protein] + NADP+ <=> 3-Oxoacyl-[acyl-carrier protein] + NADPH + H+ (R02767, EC 1.1.1.100). Catalysed by 3-oxoacyl-[acyl-carrier protein] reductase: fabG.
- (3R)-3-Hydroxyacyl-[acyl-carrier protein] <=> trans-2,3-Dehydroacyl-[acyl-carrier protein]. (3R)-3-Hydroxyacyl-[acyl-carrier protein] <=> trans-2,3-Dehydroacyl-[acyl-carrier protein] + H2O (R10208, EC 4.2.1.59). Catalysed by 3-hydroxyacyl-[acyl-carrier protein] dehydratase / trans-2-decenoyl-[acyl-carrier protein] isomerase: fabA; 3-hydroxyacyl-[acyl-carrier-protein] dehydratase: fabZ.
- UDP-N-acetylmuramoyl-L-alanine <=> UDP-N-acetylmuramoyl-L-alanyl-D-glutamate. ATP + UDP-N-acetylmuramoyl-L-alanine + D-Glutamate <=> ADP + Orthophosphate + UDP-N-acetylmuramoyl-L-alanyl-D-glutamate (R02783, EC 6.3.2.9). Catalysed by UDP-N-acetylmuramoylalanine--D-glutamate ligase: murD (RHO12_06340).
- UDP-N-acetylmuramoyl-L-alanyl-gamma-D-glutamyl-L-lysine <=> UDPMurNAc(oyl-L-Ala-D-gamma-Glu-L-Lys-D-Ala-D-Ala). ATP + UDP-N-acetylmuramoyl-L-alanyl-gamma-D-glutamyl-L-lysine + D-Alanyl-D-alanine <=> ADP + Orthophosphate + UDPMurNAc(oyl-L-Ala-D-gamma-Glu-L-Lys-D-Ala-D-Ala) (R04573, EC 6.3.2.10). Catalysed by UDP-N-acetylmuramoyl-tripeptide--D-alanyl-D-alanine ligase: murF.
- UDPMurNAc(oyl-L-Ala-D-gamma-Glu-L-Lys-D-Ala-D-Ala) <=> MurAc(oyl-L-Ala-D-gamma-Glu-L-Lys-D-Ala-D-Ala)-diphospho-undecaprenol. UDPMurNAc(oyl-L-Ala-D-gamma-Glu-L-Lys-D-Ala-D-Ala) + di-trans,poly-cis-Undecaprenyl phosphate <=> UMP + MurAc(oyl-L-Ala-D-gamma-Glu-L-Lys-D-Ala-D-Ala)-diphospho-undecaprenol (R05629, EC 2.7.8.13). Catalysed by phospho-N-acetylmuramoyl-pentapeptide-transferase: mraY.
- MurAc(oyl-L-Ala-D-gamma-Glu-L-Lys-D-Ala-D-Ala)-diphospho-undecaprenol <=> Undecaprenyl-diphospho-N-acetylmuramoyl-(N-acetylglucosamine)-L-alanyl-gamma-D-glutamyl-L-lysyl-D-alanyl-D-alanine. MurAc(oyl-L-Ala-D-gamma-Glu-L-Lys-D-Ala-D-Ala)-diphospho-undecaprenol + UDP-N-acetyl-alpha-D-glucosamine <=> Undecaprenyl-diphospho-N-acetylmuramoyl-(N-acetylglucosamine)-L-alanyl-gamma-D-glutamyl-L-lysyl-D-alanyl-D-alanine + UDP (R05662, EC 2.4.1.227). Catalysed by UDP-N-acetylglucosamine--N-acetylmuramyl-(pentapeptide) pyrophosphoryl-undecaprenol N-acetylglucosamine transferase: murG.
- Pantetheine <=> Pantetheine 4'-phosphate. ATP + Pantetheine <=> ADP + Pantetheine 4'-phosphate (R02971, EC 2.7.1.33). Catalysed by type I pantothenate kinase: coaA.
- UDP-N-acetylmuramoyl-L-alanine <=> UDP-N-acetylmuramate. ATP + UDP-N-acetylmuramate + L-Alanine <=> ADP + Orthophosphate + UDP-N-acetylmuramoyl-L-alanine (R03193, EC 6.3.2.8). Catalysed by UDP-N-acetylmuramate--alanine ligase: murC (RHO12_06325).
- O-Acetyl-L-homoserine <=> L-Cystathionine. O-Acetyl-L-homoserine + L-Cysteine <=> L-Cystathionine + Acetate (R03217, EC 2.5.1.48). Catalysed by cystathionine gamma-synthase: metB.
- 2',3'-Cyclic AMP <=> 3'-AMP. 2',3'-Cyclic AMP + H2O <=> 3'-AMP (R03537, EC 3.1.4.16). Catalysed by 2',3'-cyclic-nucleotide 2'-phosphodiesterase / 3'-nucleotidase: RHO12_00615.
- 3'-AMP <=> Adenosine. 3'-AMP + H2O <=> Adenosine + Orthophosphate (R01562, EC 3.1.3.6). Catalysed by 2',3'-cyclic-nucleotide 2'-phosphodiesterase / 3'-nucleotidase: RHO12_00615.
- 2',3'-Cyclic UMP <=> 3'-UMP. 2',3'-Cyclic UMP + H2O <=> 3'-UMP (R03538, EC 3.1.4.16). Catalysed by 2',3'-cyclic-nucleotide 2'-phosphodiesterase / 3'-nucleotidase: RHO12_00615.
- 3'-UMP <=> Uridine. 3'-UMP + H2O <=> Uridine + Orthophosphate (R01877, EC 3.1.3.6). Catalysed by 2',3'-cyclic-nucleotide 2'-phosphodiesterase / 3'-nucleotidase: RHO12_00615.
- Carbamate <=> Carbamoyl phosphate. ATP + Carbamate <=> ADP + Carbamoyl phosphate (R01395, EC 6.3.5.5). Catalysed by carbamoyl-phosphate synthase large subunit: carB; carbamoyl-phosphate synthase small subunit: carA.
- Hydrogen selenide <=> Selenophosphoric acid. ATP + Hydrogen selenide + H2O <=> AMP + Selenophosphoric acid + Orthophosphate (R03595, EC 2.7.9.3). Catalysed by selenide, water dikinase: selD (RHO12_07510).
- Selenophosphoric acid <=> L-Selenocysteinyl-tRNA(Sec). L-Seryl-tRNA(Sec) + Selenophosphoric acid <=> L-Selenocysteinyl-tRNA(Sec) + Orthophosphate (R08219, EC 2.9.1.1). Catalysed by L-seryl-tRNA(Ser) seleniumtransferase: selA (RHO12_07480).
- Glutaminyl-tRNA <=> L-Glutamine. ATP + L-Glutamine + tRNA(Gln) <=> AMP + Diphosphate + Glutaminyl-tRNA (R03652, EC 6.1.1.18). Catalysed by glutaminyl-tRNA synthetase: glnS (RHO12_09665).
- 2',3'-Cyclic CMP <=> 3'-CMP. 2',3'-Cyclic CMP + H2O <=> 3'-CMP (R03929, EC 3.1.4.16). Catalysed by 2',3'-cyclic-nucleotide 2'-phosphodiesterase / 3'-nucleotidase: RHO12_00615.
- 3'-CMP <=> Cytidine. 3'-CMP + H2O <=> Cytidine + Orthophosphate (R02370, EC 3.1.3.6). Catalysed by 2',3'-cyclic-nucleotide 2'-phosphodiesterase / 3'-nucleotidase: RHO12_00615.
- L-Selenocysteine <=> L-Selenocystathionine. O-Phosphorylhomoserine + L-Selenocysteine <=> L-Selenocystathionine + Orthophosphate (R04944, EC 2.5.1.48). Catalysed by cystathionine gamma-synthase: metB.
- L-Selenocystathionine <=> Selenohomocysteine. L-Selenocystathionine + H2O <=> Selenohomocysteine + Ammonia + Pyruvate (R04941, EC 4.4.1.13). Catalysed by cysteine-S-conjugate beta-lyase: metC.
- Selenohomocysteine <=> L-Selenomethionine. Selenohomocysteine + 5-Methyltetrahydropteroyltri-L-glutamate <=> L-Selenomethionine + Tetrahydropteroyltri-L-glutamate (R09365, EC 2.1.1.14). Catalysed by 5-methyltetrahydropteroyltriglutamate--homocysteine methyltransferase: metE.
- L-Selenomethionine <=> Selenomethionyl-tRNA(Met). ATP + L-Selenomethionine + tRNA(Met) <=> AMP + Diphosphate + Selenomethionyl-tRNA(Met) (R04773, EC 6.1.1.10). Catalysed by methionyl-tRNA synthetase: metG (RHO12_05935).
- L-Selenocysteine <=> L-Selenocystathionine. O-Succinyl-L-homoserine + L-Selenocysteine <=> L-Selenocystathionine + Succinate (R04946, EC 2.5.1.48). Catalysed by cystathionine gamma-synthase: metB.
- 2',3'-Cyclic GMP <=> Guanosine 3'-phosphate. 2',3'-Cyclic GMP + H2O <=> Guanosine 3'-phosphate (R05135, EC 3.1.4.16). Catalysed by 2',3'-cyclic-nucleotide 2'-phosphodiesterase / 3'-nucleotidase: RHO12_00615.
- Guanosine 3'-phosphate <=> Guanosine. Guanosine 3'-phosphate + H2O <=> Guanosine + Orthophosphate (R02148, EC 3.1.3.6). Catalysed by 2',3'-cyclic-nucleotide 2'-phosphodiesterase / 3'-nucleotidase: RHO12_00615.
- trans-3-Chloroallyl aldehyde <=> trans-3-Chloro-2-propene-1-ol. trans-3-Chloro-2-propene-1-ol + NAD+ <=> trans-3-Chloroallyl aldehyde + NADH + H+ (R05233, EC 1.1.1.1). Catalysed by acetaldehyde dehydrogenase / alcohol dehydrogenase: adhE; alcohol dehydrogenase, propanol-preferring: adhP.
- cis-3-Chloroallyl aldehyde <=> cis-3-Chloro-2-propene-1-ol. cis-3-Chloro-2-propene-1-ol + NAD+ <=> cis-3-Chloroallyl aldehyde + NADH + H+ (R05234, EC 1.1.1.1). Catalysed by acetaldehyde dehydrogenase / alcohol dehydrogenase: adhE; alcohol dehydrogenase, propanol-preferring: adhP.
- D-Arabitol <=> D-Xylulose. D-Arabitol + NAD+ <=> D-Xylulose + NADH + H+ (R05604, EC 1.1.1.11). Catalysed by D-arabinitol 4-dehydrogenase: RHO12_00915.
- D-Galactarate <=> 5-Dehydro-4-deoxy-D-glucarate. D-Galactarate <=> 5-Dehydro-4-deoxy-D-glucarate + H2O (R05608, EC 4.2.1.42). Catalysed by galactarate dehydratase: garD (RHO12_07380).
- D-Sorbitol <=> Sorbitol 6-phosphate. Protein N(pi)-phospho-L-histidine + D-Sorbitol <=> Protein histidine + Sorbitol 6-phosphate (R05820, EC 2.7.1.198). Catalysed by glucitol/sorbitol PTS system EIIC component: srlA (RHO12_10095).
- (S)-2-Aminobutanoate <=> 2-Oxobutanoate. (S)-2-Aminobutanoate + 2-Oxoglutarate <=> 2-Oxobutanoate + L-Glutamate (R10991, EC 2.6.1.42). Catalysed by branched-chain amino acid aminotransferase: RHO12_11240.
- (S)-2-Aminobutanoate <=> gamma-L-Glutamyl-L-2-aminobutyrate. ATP + L-Glutamate + (S)-2-Aminobutanoate <=> ADP + Orthophosphate + gamma-L-Glutamyl-L-2-aminobutyrate (R10993, EC 6.3.2.2). Catalysed by glutamate---cysteine ligase: gshA.
- gamma-L-Glutamyl-L-2-aminobutyrate <=> Ophthalmate. ATP + gamma-L-Glutamyl-L-2-aminobutyrate + Glycine <=> ADP + Orthophosphate + Ophthalmate (R10994, EC 6.3.2.3). Catalysed by glutathione synthase: gshB.
- H. pylori KDO2-lipid IVA <=> Stearoyl-KDO2-lipid IVA. Octadecanoyl-[acyl-carrier protein] + H. pylori KDO2-lipid IVA <=> Stearoyl-KDO2-lipid IVA + Acyl-carrier protein (R12193, EC 2.3.1.-). Catalysed by Kdo2-lipid IVA lauroyltransferase/acyltransferase: lpxL.
- Acyl-[acyl-carrier protein] <=> Acyl phosphate. Acyl-[acyl-carrier protein] + Orthophosphate <=> Acyl phosphate + Acyl-carrier protein (R12240, EC 2.3.1.274). Catalysed by phosphate acyltransferase: plsX (RHO12_10260).
- Acyl-[acyl-carrier protein] + Malonyl-[acyl-carrier protein] <=> 3-Oxoacyl-[acyl-carrier protein] + CO2 + Acyl-carrier protein (R02768, EC 2.3.1.179, 2.3.1.41). Catalysed by 3-oxoacyl-[acyl-carrier-protein] synthase I: fabB; 3-oxoacyl-[acyl-carrier-protein] synthase II: fabF.

Other genes on the map:
- atpB (RHO12_09020): F-type H+-transporting ATPase subunit a [K02108]
- atpF (RHO12_09010): F-type H+-transporting ATPase subunit b [K02109]
- atpE (RHO12_09015): F-type H+-transporting ATPase subunit c [K02110]
- atpA (RHO12_09000): F-type H+/Na+-transporting ATPase subunit alpha [K02111; EC 7.1.2.2, 7.2.2.1]
- atpD (RHO12_08990): F-type H+/Na+-transporting ATPase subunit beta [K02112; EC 7.1.2.2, 7.2.2.1]
- atpH (RHO12_09005): F-type H+-transporting ATPase subunit delta [K02113]
- atpG (RHO12_08995): F-type H+-transporting ATPase subunit gamma [K02115]
- rfaF (RHO12_05700): lipopolysaccharide heptosyltransferase II [K02843; EC 2.4.99.24]
- ftsI (RHO12_06360): cell division protein FtsI (penicillin-binding protein 3) [K03587; EC 3.4.16.4]
- mrcB (RHO12_10570): penicillin-binding protein 1B [K05365; EC 2.4.99.28, 3.4.16.4]
- RHO12_06655: transglycosylase domain-containing protein [K05366; EC 2.4.99.28, 3.4.16.4]
- pbpC (RHO12_02160): penicillin-binding protein 1C [K05367; EC 2.4.99.28]
- mrdA (RHO12_08055): penicillin-binding protein 2 [K05515; EC 3.4.16.4]

Modules complete in this genome:
- Valine/isoleucine biosynthesis, pyruvate => valine / 2-oxobutanoate => isoleucine (M00019)
- Serine biosynthesis, glycerate-3P => serine (M00020)
- Cysteine biosynthesis, serine => cysteine (M00021)
- Shikimate pathway, phosphoenolpyruvate + erythrose-4P => chorismate (M00022)
- Tryptophan biosynthesis, chorismate => tryptophan (M00023)
- Phenylalanine biosynthesis, chorismate => phenylpyruvate => phenylalanine (M00024)
- Tyrosine biosynthesis, chorismate => HPP => tyrosine (M00025)
- Riboflavin biosynthesis, plants and bacteria, GTP => riboflavin/FMN/FAD (M00125)
- Tetrahydrofolate biosynthesis, GTP => THF (M00126)
- Histidine biosynthesis, PRPP => histidine (M00026)
- Ornithine biosynthesis, glutamate => ornithine (M00028)
- De novo purine biosynthesis, PRPP + glutamine => IMP (M00048)
- Adenine ribonucleotide biosynthesis, IMP => ADP,ATP (M00049)
- Guanine ribonucleotide biosynthesis, IMP => GDP,GTP (M00050)
- Deoxyribonucleotide biosynthesis, ADP/GDP/CDP/UDP => dATP/dGTP/dCTP/dUTP (M00053)
- ADP-LDmanHep biosynthesis, sedoheptulose-7P => ADP-LDmanHep (M00064)
- Citrate cycle, first carbon oxidation, oxaloacetate => 2-oxoglutarate (M00010)
- Glycolysis, core module involving three-carbon compounds (M00002)
- Pentose phosphate pathway, oxidative phase, glucose-6P => ribulose-5P (M00006)
- Glycolysis (Embden-Meyerhof pathway), glucose => pyruvate (M00001)
- Glutathione biosynthesis, glutamate => glutathione (M00118)
- Pentose phosphate pathway, non-oxidative phase, fructose-6P => ribose-5P (M00007)
- Entner-Doudoroff pathway, glucose-6P => glyceraldehyde-3P + pyruvate (M00008)
- Proline biosynthesis, glutamate => proline (M00015)
- Lysine biosynthesis, succinyl-DAP pathway, aspartate => lysine (M00016)
- Methionine biosynthesis, aspartate => homoserine => methionine (M00017)
- Threonine biosynthesis, aspartate => homoserine => threonine (M00018)
- Coenzyme A biosynthesis, pantothenate => CoA (M00120)
- Heme biosynthesis, plants and bacteria, glutamate => heme (M00121)
- UDP-Glc biosynthesis, Glc => UDP-Glc (M00549)
- Ascorbate degradation, ascorbate => D-xylulose-5P (M00550)
- Dissimilatory nitrate reduction, nitrate => ammonia (M00530)
- Isoleucine biosynthesis, threonine => 2-oxobutanoate => isoleucine (M00570)
- F-type ATPase, prokaryotes and chloroplasts (M00157)
- Phosphate acetyltransferase-acetate kinase pathway, acetyl-CoA => acetate (M00579)
- Leucine biosynthesis, 2-oxoisovalerate => 2-oxoisocaproate (M00432)
- Fatty acid biosynthesis, elongation (M00083)
- Pyruvate oxidation, pyruvate => acetyl-CoA (M00307)
- Phosphatidylethanolamine (PE) biosynthesis, PA => PS => PE (M00093)
- Lipoic acid biosynthesis, plants and bacteria, octanoyl-ACP => dihydrolipoyl-E2/H (M00881)
- Pyrimidine deoxyribonucleotide biosynthesis, UDP => dTTP (M00938)
- UDP-GlcNAc biosynthesis, prokaryotes, Fru-6P => UDP-GlcNAc (M00909)
- UDP-MurNAc biosynthesis, Fru-6P => UDP-MurNAc (M00995)
- UDP-Galf biosynthesis, UDP-Glc => UDP-Galf (M01004)
